A KEGG organism pathway
Organism: Bacillus sp. E25 (Prokaryotes > Bacteria > Bacilli > Bacillus)
Projected from a reference pathway through KEGG orthologs, so not all of it need apply to this organism.

## Reaction sequence 1
(1) Phosphoenolpyruvate + D-Erythrose 4-phosphate => 2-Dehydro-3-deoxy-D-arabino-heptonate 7-phosphate. Phosphoenolpyruvate + D-Erythrose 4-phosphate + H2O <=> 2-Dehydro-3-deoxy-D-arabino-heptonate 7-phosphate + Orthophosphate (R01826, EC 2.5.1.54). Catalysed by 3-deoxy-7-phosphoheptulonate synthase / chorismate mutase: aroF (DPQ26_16130).
(2) 2-Dehydro-3-deoxy-D-arabino-heptonate 7-phosphate => 3-Dehydroquinate. 2-Dehydro-3-deoxy-D-arabino-heptonate 7-phosphate <=> 3-Dehydroquinate + Orthophosphate (R03083, EC 4.2.3.4). Catalysed by 3-dehydroquinate synthase: DPQ26_07990.
(3) 3-Dehydroquinate <=> 3-Dehydroshikimate. 3-Dehydroquinate <=> 3-Dehydroshikimate + H2O (R03084, EC 4.2.1.10). Catalysed by 3-dehydroquinate dehydratase II: aroQ (DPQ26_23935).
(4) 3-Dehydroshikimate <=> Shikimate. Shikimate + NADP+ <=> 3-Dehydroshikimate + NADPH + H+ (R02413, EC 1.1.1.25). Catalysed by shikimate dehydrogenase: DPQ26_24605.
(5) Shikimate => Shikimate 3-phosphate. ATP + Shikimate <=> ADP + Shikimate 3-phosphate (R02412, EC 2.7.1.71). Catalysed by shikimate kinase: DPQ26_24115.
(6) Shikimate 3-phosphate <=> 5-O-(1-Carboxyvinyl)-3-phosphoshikimate. Phosphoenolpyruvate + Shikimate 3-phosphate <=> Orthophosphate + 5-O-(1-Carboxyvinyl)-3-phosphoshikimate (R03460, EC 2.5.1.19). Catalysed by 3-phosphoshikimate 1-carboxyvinyltransferase: aroA (DPQ26_16110).
(7) 5-O-(1-Carboxyvinyl)-3-phosphoshikimate => Chorismate. 5-O-(1-Carboxyvinyl)-3-phosphoshikimate <=> Chorismate + Orthophosphate (R01714, EC 4.2.3.5). Catalysed by chorismate synthase: DPQ26_07985, DPQ26_16125.

## Reaction sequence 2
(1) Chorismate => Anthranilate. Chorismate + Ammonia <=> Anthranilate + Pyruvate + H2O (R00985, EC 4.1.3.27). Catalysed by anthranilate synthase component I: DPQ26_06670; anthranilate synthase component II: DPQ26_06675. Alternatively: Chorismate + L-Glutamine <=> Anthranilate + Pyruvate + L-Glutamate (R00986, EC 4.1.3.27). Catalysed by anthranilate synthase component I: DPQ26_06670; anthranilate synthase component II: DPQ26_06675.
(2) Anthranilate <=> N-(5-Phospho-D-ribosyl)anthranilate. N-(5-Phospho-D-ribosyl)anthranilate + Diphosphate <=> Anthranilate + 5-Phospho-alpha-D-ribose 1-diphosphate (R01073, EC 2.4.2.18). Catalysed by anthranilate phosphoribosyltransferase: trpD (DPQ26_06680).
(3) N-(5-Phospho-D-ribosyl)anthranilate <=> 1-(2-Carboxyphenylamino)-1-deoxy-D-ribulose 5-phosphate (R03509, EC 5.3.1.24). Catalysed by phosphoribosylanthranilate isomerase: DPQ26_06690.
(4) 1-(2-Carboxyphenylamino)-1-deoxy-D-ribulose 5-phosphate <=> Indoleglycerol phosphate. 1-(2-Carboxyphenylamino)-1-deoxy-D-ribulose 5-phosphate <=> Indoleglycerol phosphate + CO2 + H2O (R03508, EC 4.1.1.48). Catalysed by indole-3-glycerol phosphate synthase: trpC (DPQ26_06685).
(5) Indoleglycerol phosphate <=> L-Tryptophan. L-Serine + Indoleglycerol phosphate <=> L-Tryptophan + D-Glyceraldehyde 3-phosphate + H2O (R02722, EC 4.2.1.20). Catalysed by tryptophan synthase alpha chain: DPQ26_06700; tryptophan synthase beta chain: trpB (DPQ26_06695).

## Further reactions
- Chorismate <=> Prephenate (R01715, EC 5.4.99.5). Catalysed by 3-deoxy-7-phosphoheptulonate synthase / chorismate mutase: aroF.
- Prephenate => Phenylpyruvate. Prephenate <=> Phenylpyruvate + H2O + CO2 (R01373, EC 4.2.1.51). Catalysed by prephenate dehydratase: DPQ26_25110.
- Phenylpyruvate <=> L-Phenylalanine. L-Phenylalanine + 2-Oxoglutarate <=> Phenylpyruvate + L-Glutamate (R00694, EC 2.6.1.1, 2.6.1.9). Catalysed by aspartate aminotransferase: DPQ26_08135; histidinol-phosphate aminotransferase: DPQ26_07995, DPQ26_16120.
- Prephenate <=> 3-(4-Hydroxyphenyl)pyruvate. Prephenate + NAD+ <=> 3-(4-Hydroxyphenyl)pyruvate + CO2 + NADH + H+ (R01728, EC 1.3.1.12). Catalysed by prephenate dehydrogenase: DPQ26_16115.
- 3-(4-Hydroxyphenyl)pyruvate <=> L-Tyrosine. L-Tyrosine + 2-Oxoglutarate <=> 3-(4-Hydroxyphenyl)pyruvate + L-Glutamate (R00734, EC 2.6.1.1, 2.6.1.9). Catalysed by aspartate aminotransferase: DPQ26_08135; histidinol-phosphate aminotransferase: DPQ26_07995, DPQ26_16120.
- L-Arogenate => L-Phenylalanine. L-Arogenate <=> L-Phenylalanine + H2O + CO2 (R00691, EC 4.2.1.51). Catalysed by prephenate dehydratase: DPQ26_25110.
- Indoleglycerol phosphate <=> Indole. Indoleglycerol phosphate <=> Indole + D-Glyceraldehyde 3-phosphate (R02340, EC 4.2.1.20). Catalysed by tryptophan synthase alpha chain: DPQ26_06700; tryptophan synthase beta chain: trpB.
- Indole => L-Tryptophan. L-Serine + Indole <=> L-Tryptophan + H2O (R00674, EC 4.2.1.20). Catalysed by tryptophan synthase alpha chain: DPQ26_06700; tryptophan synthase beta chain: trpB.
- L-Phenylalanine => Phenylpyruvate. L-Phenylalanine + H2O + Oxygen <=> Phenylpyruvate + Ammonia + Hydrogen peroxide (R00689, EC 1.4.3.2). Catalysed by L-amino-acid oxidase: DPQ26_09740, DPQ26_10200.
- L-Phenylalanine => L-Tyrosine. Tetrahydrobiopterin + L-Phenylalanine + Oxygen <=> Dihydrobiopterin + L-Tyrosine + H2O (R01795, EC 1.14.16.1). Catalysed by phenylalanine-4-hydroxylase: DPQ26_24715.
- L-Tyrosine => 3-(4-Hydroxyphenyl)pyruvate. L-Tyrosine + H2O + Oxygen <=> 3-(4-Hydroxyphenyl)pyruvate + Ammonia + Hydrogen peroxide (R00729, EC 1.4.3.2). Catalysed by L-amino-acid oxidase: DPQ26_09740, DPQ26_10200.

This pathway is Phenylalanine, tyrosine and tryptophan biosynthesis - Bacillus sp. E25.
KEGG pathway baez00400
Class: Metabolism > Amino acid metabolism

## Modules complete in this genome
- Shikimate pathway, phosphoenolpyruvate + erythrose-4P => chorismate (M00022)
- Tryptophan biosynthesis, chorismate => tryptophan (M00023)
